A KEGG organism pathway
Organism: Sphingopyxis macrogoltabida EY-1 (Prokaryotes > Bacteria > Alphaproteobacteria > Sphingopyxis)
Derived from the reference map by orthology, which does not show that the pathway is active here.

Genes:
AN936_20790: DNA mismatch repair protein MutS [K03555]
AN936_06350: DNA mismatch repair protein MutL [K03572]
AN936_08715: DNA helicase II [K03657; EC 5.6.2.4]
AN936_19015: exodeoxyribonuclease VII large subunit [K03601; EC 3.1.11.6]
AN936_01550: exodeoxyribonuclease VII small subunit [K03602; EC 3.1.11.6]
AN936_22120: single-stranded-DNA-specific exonuclease RecJ [K07462; EC 3.1.-.-]
AN936_05060: single-stranded DNA-binding protein [K03111]
AN936_07005: single-stranded DNA-binding protein [K03111]
AN936_13355: single-stranded DNA-binding protein [K03111]
AN936_20980: single-stranded DNA-binding protein [K03111]
AN936_23735: single-stranded DNA-binding protein [K03111]
AN936_24035: single-stranded DNA-binding protein [K03111]
AN936_07560: DNA polymerase III subunit alpha [K02337; EC 2.7.7.7]
AN936_13820: DNA polymerase III subunit beta [K02338; EC 2.7.7.7]
AN936_10280: DNA polymerase III subunit gamma/tau [K02343; EC 2.7.7.7]
AN936_21110: DNA polymerase III subunit delta [K02340; EC 2.7.7.7]
AN936_08950: DNA-directed DNA polymerase [K02341; EC 2.7.7.7]
AN936_20545: DNA polymerase III subunit epsilon [K02342; EC 2.7.7.7]
AN936_11940: DNA polymerase III subunit chi [K02339; EC 2.7.7.7]
AN936_17410: aromatic ring-opening dioxygenase LigA [K01972; EC 6.5.1.2]

Name of this pathway: Mismatch repair - Sphingopyxis macrogoltabida EY-1
KEGG pathway smag03430
Class: Genetic Information Processing > Replication and repair

DNA mismatch repair (MMR) is a highly conserved biological pathway that plays a key role in maintaining genomic stability. MMR corrects DNA mismatches generated during DNA replication, thereby preventing mutations from becoming permanent in dividing cells. MMR also suppresses homologous recombination and was recently shown to play a role in DNA damage signaling. Defects in MMR are associated with genome-wide instability, predisposition to certain types of cancer including HNPCC, resistance to certain chemotherapeutic agents, and abnormalities in meiosis and sterility in mammalian systems. The Escherichia coli MMR pathway has been extensively studied and is well characterized. In E. coli, the mismatch-activated MutS-MutL-ATP complex licenses MutH to incise the nearest unmethylated GATC sequence. UvrD and an exonuclease generate a gap. This gap is filled by pol III and DNA ligase. The GATC sites are then methylated by Dam. Several human MMR proteins have been identified based on their homology to E. coli MMR proteins. These include human homologs of MutS and MutL. Although E. coli MutS and MutL proteins are homodimers, human MutS and MutL homologs are heterodimers. The role of hemimethylated dGATC sites as a signal for strand discrimination is not conserved from E. coli to human. Human MMR is presumed to be nick-directed in vivo, and is thought to discriminate daughter and template strands using a strand-specific nick.
